Pentose phosphate pathway in Staphylococcus aureus subsp aureus 091751
Subsystem of AGORA2 Staphylococcus aureus subsp aureus 091751, a genome-scale metabolic model of Staphylococcus aureus subsp aureus 091751, version 2.01. It holds 20 reactions and 18 genes.

1. Deoxyribokinase, EC 2.7.1.15
   ATP + 2-deoxy-D-ribose → 2-deoxy-D-ribose 5-phosphate(2-) + ADP + H+  (cytosol)
   Genes: S091751_RS07850

2. 2-Deoxy-D-ribose-5-phosphate acetaldehyde-lyase, EC 4.1.2.4
   2-deoxy-D-ribose 5-phosphate(2-) ⇌ Acetaldehyde + Glyceraldehyde 3-phosphate  (cytosol)
   Genes: S091751_RS14345

3. Transaldolase, EC 2.2.1.2
   Glyceraldehyde 3-phosphate + Sedoheptulose 7-phosphate ⇌ D-Erythrose 4-phosphate + D-Fructose 6-phosphate  (cytosol)
   Genes: 1137129.3.2069_41.peg

4. Sedoheptulose 1,7-bisphosphate D-glyceraldehyde-3-phosphate-lyase, EC 4.1.2.13
   Sedoheptulose 1,7-bisphosphate ⇌ Dihydroxyacetone phosphate + D-Erythrose 4-phosphate  (cytosol)
   Genes: S091751_RS05870 or S091751_RS05235

5. Transketolase, EC 2.2.1.1
   D-Erythrose 4-phosphate + D-xylulose 5-phosphate(2-) ⇌ D-Fructose 6-phosphate + Glyceraldehyde 3-phosphate  (cytosol)
   Genes: 1137129.3.1620_42.peg

6. Transketolase, EC 2.2.1.1
   alpha-D-Ribose 5-phosphate + D-xylulose 5-phosphate(2-) ⇌ Glyceraldehyde 3-phosphate + Sedoheptulose 7-phosphate  (cytosol)
   Genes: 1137129.3.1620_42.peg

7. ATPSedoheptulose 7-phosphate 1-phosphotransferase, EC 2.7.1.11
   ATP + Sedoheptulose 7-phosphate → ADP + H+ + Sedoheptulose 1,7-bisphosphate  (cytosol)
   Genes: S091751_RS09650

8. 2-Deoxy-D-Ribose 1-Phosphate 1, 5-Phosphomutase Ec:5.4.2.7
   2-Deoxy-D-ribose 1-phosphate ⇌ 2-deoxy-D-ribose 5-phosphate(2-)  (cytosol)
   Genes: S091751_RS07230

9. glucose 6-phosphate dehydrogenase
   D-Glucose 6-phosphate + NADP+ → 6-phospho-D-glucono-1,5-lactone + H+ + NADPH  (cytosol)
   Genes: S091751_RS07155

10. 6-Phosphogluconolactonase, EC 3.1.1.31
   6-phospho-D-glucono-1,5-lactone + H2O → 6-Phospho-D-gluconate + H+  (cytosol)
   Genes: 1137129.3.1449_32.peg

11. Phosphogluconate Dehydrogenase, EC 1.1.1.351, 1.1.1.44
   6-Phospho-D-gluconate + NADP+ → CO2 + NADPH + D-ribulose 5-phosphate(2-)  (cytosol)
   Genes: 1137129.3.531_18.peg

12. Ribulose 5-Phosphate 3-Epimerase, EC 5.1.3.1
   D-ribulose 5-phosphate(2-) ⇌ D-xylulose 5-phosphate(2-)  (cytosol)
   Genes: S091751_RS10435

13. Ribose-5-Phosphate Isomerase, EC 5.3.1.6
   alpha-D-Ribose 5-phosphate ⇌ D-ribulose 5-phosphate(2-)  (cytosol)
   Genes: S091751_RS13940

14. gluconokinase, EC 2.7.1.12
   ATP + D-gluconate → 6-Phospho-D-gluconate + ADP + H+  (cytosol)
   Genes: S091751_RS04750

15. Phosphopentomutase, EC 5.4.2.-, 5.4.2.2, 5.4.2.7
   alpha-D-Ribose 1-phosphate ⇌ alpha-D-Ribose 5-phosphate  (cytosol)
   Genes: S091751_RS07230

16. Phosphoribosylpyrophosphate Synthetase, EC 2.7.6.1
   ATP + alpha-D-Ribose 5-phosphate ⇌ AMP + H+ + 5-Phospho-alpha-D-ribose 1-diphosphate  (cytosol)
   Genes: S091751_RS08975

17. Ribokinase, EC 2.7.1.15
   ATP + D-ribose → ADP + H+ + alpha-D-Ribose 5-phosphate  (cytosol)
   Genes: S091751_RS07850

18. D-Ribulokinase, EC 2.7.1.47
   ATP + D-ribulose → ADP + H+ + D-ribulose 5-phosphate(2-)  (cytosol)
   Genes: S091751_RS05665

19. L-ribulokinase (L-ribulose), EC 2.7.1.16
   ATP + L-Ribulose → ADP + H+ + L-Ribulose 5-phosphate  (cytosol)
   Genes: S091751_RS05665

20. Xylitol Dehydrogenase (D-Xyulose-Forming), EC 1.1.1.9
   NAD+ + xylitol ⇌ H+ + NADH + D-xylulose  (cytosol)
   Genes: S091751_RS07790 or S091751_RS07770

Genes: S091751_RS07850, S091751_RS14345, S091751_RS05870, S091751_RS05235, S091751_RS07155, 1137129.3.531_18.peg, S091751_RS04750, S091751_RS09650, 1137129.3.1449_32.peg, S091751_RS07230, S091751_RS08975, S091751_RS05665, S091751_RS10435, S091751_RS13940, 1137129.3.2069_41.peg, 1137129.3.1620_42.peg, S091751_RS07790, S091751_RS07770